Anthocyanin biosynthesis in Lactobacillus crispatus DSM 20584 = JCM 1185 = ATCC 33820
Subsystem of Lactobacillus crispatus DSM 20584 = JCM 1185 (Tjmoutinho/Lactobacillus), a genome-scale metabolic model of Lactobacillus crispatus DSM 20584 = JCM 1185 = ATCC 33820. It holds 6 reactions and 2 genes.
The model file names no subsystems; reactions are grouped by the subsystem or pathway that their identifiers have in BiGG, VMH, KEGG or MetaCyc, so a group may be only a fragment of its pathway.

reaction | equation | compartment | EC | gene rule | PMID
hydroxycinnamoyl-CoA:anthocyanidin 3,5-diglucoside 5-O-glucoside-6'''-O-hydroxycinnamoyltransferase | 4-Coumaroyl-CoA + Pelargonin <-> CoA + Pelargonidin 3-O-beta-D-glucoside 5-O-(6-coumaroyl-beta-D-glucoside) | cytosol | 2.3.1.153 | 1423736_._3_._peg_._316 or 1423736_._3_._peg_._317 | -
hydroxycinnamoyl-CoA:anthocyanidin 3,5-diglucoside 5-O-glucoside-6'''-O-hydroxycinnamoyltransferase | Caffeoyl-CoA + Cyanin <-> CoA + Cyanidin 3-glucoside 5-caffeoylglucoside | cytosol | 2.3.1.153 | 1423736_._3_._peg_._316 or 1423736_._3_._peg_._317 | -
hydroxycinnamoyl-CoA:anthocyanidin 3,5-diglucoside 5-O-glucoside-6'''-O-hydroxycinnamoyltransferase | Caffeoyl-CoA + Delphin <-> CoA + Delphinidin 3-glucoside 5-caffoyl-glucoside | cytosol | 2.3.1.153 | 1423736_._3_._peg_._316 or 1423736_._3_._peg_._317 | -
hydroxycinnamoyl-CoA:anthocyanidin 3,5-diglucoside 5-O-glucoside-6'''-O-hydroxycinnamoyltransferase | 4-Coumaroyl-CoA + Delphin <-> CoA + Delphinidin 3-O-beta-D-glucoside 5-O-(6-coumaroyl-beta-D-glucoside) | cytosol | 2.3.1.153 | 1423736_._3_._peg_._316 or 1423736_._3_._peg_._317 | -
hydroxycinnamoyl-CoA:anthocyanidin 3,5-diglucoside 5-O-glucoside-6'''-O-hydroxycinnamoyltransferase | Caffeoyl-CoA + Pelargonin <-> CoA + Pelargonidin 3-glucoside 5-caffeoylglucoside | cytosol | 2.3.1.153 | 1423736_._3_._peg_._316 or 1423736_._3_._peg_._317 | -
hydroxycinnamoyl-CoA:anthocyanidin 3,5-diglucoside 5-O-glucoside-6'''-O-hydroxycinnamoyltransferase | 4-Coumaroyl-CoA + Cyanin <-> CoA + Cyanidin 3-O-beta-D-glucoside 5-O-(6-coumaroyl-beta-D-glucoside) | cytosol | 2.3.1.153 | 1423736_._3_._peg_._316 or 1423736_._3_._peg_._317 | -